Transport of unknown mechanism in an organism or community that the file does not name
Subsystem of SRR9206274.asm1 (Gibbons-Lab/2021_microbiome_course_data), a genome-scale metabolic model of an organism or community that the file does not name. It holds 3 reactions.
The model file names no subsystems; reactions are grouped by the subsystem or pathway that their identifiers have in BiGG, VMH, KEGG or MetaCyc, so a group may be only a fragment of its pathway.

- Biotin [cytosol] ⇌ Biotin [extracellular space]. Release of biotin across the basolatral membrane, no gene assigned.
- Hydroxylamine [extracellular space] → Hydroxylamine [cytosol]. HAMt, no gene assigned.
- Isobutanol [cytosol] → Isobutanol [extracellular space]. IBTOLt, no gene assigned.